A KEGG organism pathway
Organism: Paenibacillus sp. E222 (Prokaryotes > Bacteria > Bacilli > Paenibacillus)
Projected from a reference pathway through KEGG orthologs, so not all of it need apply to this organism.

Reactions
* Digalactosylceramide => Galactosylceramide. Digalactosylceramide + H2O <=> Galactosylceramide + D-Galactose (R04019, EC 3.2.1.22). Catalysed by alpha-galactosidase: HW560_04125, melA (HW560_23280); alpha-galactosidase: HW560_01145, HW560_27765, HW560_27785, HW560_31540.
* Sulfatide => Galactosylceramide. Sulfatide + H2O <=> Galactosylceramide + Sulfate (R04856, EC 3.1.6.1). Catalysed by arylsulfatase: HW560_29695.
* Glucosylceramide => N-Acylsphingosine. Glucosylceramide + H2O <=> D-Glucose + N-Acylsphingosine (R01498, EC 3.2.1.45). Catalysed by glucosylceramidase: HW560_06230, HW560_23900, HW560_24325.
* Lactosylceramide => Glucosylceramide. Lactosylceramide + H2O <=> Glucosylceramide + D-Galactose (R03355, EC 3.2.1.23). Catalysed by beta-galactosidase: HW560_00390, HW560_21100, HW560_22045, HW560_22195, HW560_27245.
* alpha-D-Galactosyl-(1->4)-beta-D-galactosyl-(1->4)-beta-D-glucosyl-(1<->1)-ceramide => Lactosylceramide. alpha-D-Galactosyl-(1->4)-beta-D-galactosyl-(1->4)-beta-D-glucosyl-(1<->1)-ceramide + H2O <=> D-Galactose + Lactosylceramide (R03618, EC 3.2.1.22). Catalysed by alpha-galactosidase: HW560_04125, melA; alpha-galactosidase: HW560_01145, HW560_27765, HW560_27785, HW560_31540.
* D-Glucosylsphingosine => Sphingosine. D-Glucosylsphingosine + H2O <=> D-Glucose + Sphingosine (R13178, EC 3.2.1.45). Catalysed by glucosylceramidase: HW560_06230, HW560_23900, HW560_24325.

Name of this pathway: Sphingolipid metabolism - Paenibacillus sp. E222
KEGG pathway pezz00600
Class: Metabolism > Lipid metabolism
